output_orthofinder_from_HS (PaulineGHG/aucomana): factor 430 biosynthesis
Organism: an organism or community that the file does not name
3 reactions and 1 gene.

reaction | equation | compartment | EC | gene rule | PMID
UROPORIIIMETHYLTRANSA-RXN: siroheme synthase | S-adenosyl-L-methionine + uroporphyrinogen-III -> H+ + S-adenosyl-L-homocysteine + precorrin-1 | cytosol | - | c4144 | -
RXN-8675: siroheme synthase | S-adenosyl-L-methionine + precorrin-1 -> S-adenosyl-L-homocysteine + precorrin-2 | cytosol | - | c4144 | -
DIMETHUROPORDEHYDROG-RXN: siroheme synthase | NAD+ + precorrin-2 -> 2 H+ + sirohydrochlorin + NADH | cytosol | - | c4144 | -